Cardiolipin Biosynthesis CL(i-13:0/i-13:0/i-22:0/i-17:0) (SMP0057505, PW058426)

Organism: Homo sapiens
Category: Disease

Steps:
1. NADH + Dihydroxyacetone phosphate + Hydrogen Ion => NAD + Glycerol 3-phosphate; catalysed by Glycerol-3-phosphate dehydrogenase [NAD(+)], cytoplasmic (GPD1)
2. Isotridecanoyl-CoA + Glycerol 3-phosphate => Coenzyme A + LPA(i-13:0/0:0); catalysed by Glycerol-3-phosphate acyltransferase 1, mitochondrial (GPAM)
3. LPA(i-13:0/0:0) + Isotridecanoyl-CoA => Coenzyme A + PA(i-13:0/i-13:0); catalysed by 1-acyl-sn-glycerol-3-phosphate acyltransferase epsilon (AGPAT5)
4. Cytidine triphosphate + PA(i-13:0/i-13:0) => CDP-DG(i-13:0/i-13:0) + Pyrophosphate; catalysed by Phosphatidate cytidylyltransferase 2 (CDS2); EC 2.7.7.41
5. CDP-DG(i-13:0/i-13:0) + Glycerol 3-phosphate => Cytidine monophosphate + PGP(i-13:0/i-13:0); catalysed by CDP-diacylglycerol--glycerol-3-phosphate 3-phosphatidyltransferase, mitochondrial (PGS1); EC 2.7.8.5
6. Water + PGP(i-13:0/i-13:0) => Phosphate + PG(i-13:0/i-13:0); catalysed by Phosphatidylglycerophosphatase and protein-tyrosine phosphatase 1 (PTPMT1)
7. CDP-DG(i-22:0/i-17:0) + PG(i-13:0/i-13:0) => Cytidine monophosphate + CL(i-13:0/i-13:0/i-22:0/i-17:0); catalysed by Cardiolipin synthase (CRLS1)

Linked pathways:
Glycolysis via Dihydroxyacetone phosphate

Proteins:
Phosphatidate cytidylyltransferase 2 (CDS2, O95674); Cardiolipin synthase (CRLS1, Q9UJA2); CDP-diacylglycerol--glycerol-3-phosphate 3-phosphatidyltransferase, mitochondrial (PGS1, Q32NB8); Glycerol-3-phosphate acyltransferase 1, mitochondrial (GPAM, Q9HCL2); Glycerol-3-phosphate dehydrogenase [NAD(+)], cytoplasmic (GPD1, P21695); Phosphatidylglycerophosphatase and protein-tyrosine phosphatase 1 (PTPMT1, Q8WUK0); 1-acyl-sn-glycerol-3-phosphate acyltransferase epsilon (AGPAT5, Q9NUQ2)

Metabolites:
CDP-DG(i-13:0/i-13:0); CDP-DG(i-22:0/i-17:0); CL(i-13:0/i-13:0/i-22:0/i-17:0); Coenzyme A; Cytidine monophosphate; Cytidine triphosphate; Dihydroxyacetone phosphate; Glycerol 3-phosphate; Hydrogen Ion; Isotridecanoyl-CoA; LPA(i-13:0/0:0); NAD; NADH; PA(i-13:0/i-13:0); PG(i-13:0/i-13:0); PGP(i-13:0/i-13:0); Phosphate; Pyrophosphate; Water

Description:
Cardiolipin (CL) is an important component of the inner mitochondrial membrane where it constitutes about 20% of the total lipid composition. It is essential for the optimal function of numerous enzymes that are involved in mitochondrial energy metabolism. (Wikipedia) Cardiolipin biosynthesis occurs mainly in the mitochondria, but there also exists an alternative synthesis route for CDP-diacylglycerol that takes place in the endoplasmic reticulum. This second route may supplement this pathway. All membrane-localized enzymes are coloured dark green in the image. First, dihydroxyacetone phosphate (or glycerone phosphate) from glycolysis is used by the cytosolic enzyme glycerol-3-phosphate dehydrogenase [NAD(+)] to synthesize sn-glycerol 3-phosphate. Second, the mitochondrial outer membrane enzyme glycerol-3-phosphate acyltransferase esterifies an acyl-group to the sn-1 position of sn-glycerol 3-phosphate to form 1-acyl-sn-glycerol 3-phosphate (lysophosphatidic acid or LPA). Third, the enzyme 1-acyl-sn-glycerol-3-phosphate acyltransferase converts LPA into phosphatidic acid (PA or 1,2-diacyl-sn-glycerol 3-phosphate) by esterifying an acyl-group to the sn-2 position of the glycerol backbone. PA is then transferred to the inner mitochondrial membrane to continue cardiolipin synthesis. Fourth, magnesium-dependent phosphatidate cytidylyltransferase catalyzes the conversion of PA into CDP-diacylglycerol. Fifth, CDP-diacylglycerol--glycerol-3-phosphate 3-phosphatidyltransferase synthesizes phosphatidylglycerophosphate (PGP). Sixth, phosphatidylglycerophosphatase and protein-tyrosine phosphatase dephosphorylates PGP to form phosphatidylglycerol (PG). Last, cardiolipin synthase catalyzes the synthesis of cardiolipin by transferring a phosphatidyl group from a second CDP-diacylglycerol to PG. It requires a divalent metal cation cofactor. Newly synthesized cardiolipins undergo remodeling, a process carried out by the enzyme tafazzin. A mutated tafazzin gene disrupts this post-synthetic remodeling and causes Barth syndrome (BTHS), an X-linked human disease (PMID: 16973164). BTHS patients seem to lack acyl specificity and consequently, many potential cardiolipin species can exist (PMID: 16226238).

References:
PMID 16678169, PMID 21173190, PMID 22409430, PMID 18238778, PMID 16460752, PMID 24549054, PMID 7772607, PMID 14702039, PMID 17974005